Terpenoid backbone biosynthesis in Leptospira interrogans serovar Copenhageni
Subsystem of Leptospira interrogans serovar Copenhageni str. Fiocruz L1-130 (ModelSEED/ProjectNotebooks), a genome-scale metabolic model of Leptospira interrogans serovar Copenhageni. It holds 12 reactions and 8 genes.
The model file names no subsystems; reactions are grouped by the subsystem or pathway that their identifiers have in BiGG, VMH, KEGG or MetaCyc, so a group may be only a fragment of its pathway.

reaction | equation | compartment | EC | gene rule | PMID
dimethyallyl diphosphate:NADP+ oxidoreductase | H+ + NADPH + 1-Hydroxy-2-methyl-2-butenyl 4-diphosphate => NADP + H2O + DMAPP | cytosol | 1.17.1.2 | peg_1488 | -
Dimethylallyl-diphosphate:isopentenyl-diphosphate | Isopentenyldiphosphate + DMAPP => PPi + Geranyldiphosphate | cytosol | 2.5.1.1 | peg_891 or peg_273 | -
Geranyl-diphosphate:isopentenyl-diphosphate geranyltrans-transferase | Isopentenyldiphosphate + Geranyldiphosphate => PPi + Farnesyldiphosphate | cytosol | 2.5.1.10 | peg_891 or peg_273 | -
trans,trans-Farnesyl-diphosphate:isopentenyl-diphosphate | Isopentenyldiphosphate + Farnesyldiphosphate => Geranylgeranyl diphosphate + PPi | cytosol | 2.5.1.29 | peg_891 or peg_273 | -
isopentenyl-diphosphate:NAD(P)+ oxidoreductase | H+ + NADPH + 1-Hydroxy-2-methyl-2-butenyl 4-diphosphate => Isopentenyldiphosphate + NADP + H2O | cytosol | 1.17.1.2 | peg_1488 | -
di-trans,poly-cis-Decaprenyl-diphosphate:isopentenyl-diphosphate | 7 Isopentenyldiphosphate + trans,trans,cis-Geranylgeranyl diphosphate => Bactoprenyl diphosphate + 7 PPi | cytosol | 2.5.1.31 | peg_831 | -
1-hydroxy-2-methyl-2-(E)-butenyl 4-diphosphate reductase (ipdp) | H+ + NADH + 1-Hydroxy-2-methyl-2-butenyl 4-diphosphate => Isopentenyldiphosphate + H2O + NAD | cytosol | 1.17.1.2 | peg_1488 | -
1-Deoxy-D-xylulose-5-phosphate isomeroreductase | NADP + 2-C-methyl-D-erythritol4-phosphate <=> H+ + NADPH + 1-deoxy-D-xylulose5-phosphate | cytosol | 1.1.1.267 | peg_833 | -
1-hydroxy-2-methyl-2-(E)-butenyl 4-diphosphate reductase (dmpp) | H+ + NADH + 1-Hydroxy-2-methyl-2-butenyl 4-diphosphate => H2O + NAD + DMAPP | cytosol | 1.17.1.2 | peg_1488 | -
CTP: 2-C-Methyl-D-erythritol 4-phosphate cytidylyltransferase | 2-C-methyl-D-erythritol4-phosphate + CTP <=> 4--cytidine5-diphospho-2-C-methyl-D-erythritol + PPi | cytosol | 2.7.7.60 | peg_2540 | -
ATP: 4-(Cytidine 5'-diphospho)-2-C-methyl-D-erythritol | ATP + 4--cytidine5-diphospho-2-C-methyl-D-erythritol <=> 2-phospho-4--cytidine5-diphospho-2-C-methyl-D-erythritol + ADP | cytosol | 2.7.1.148 | peg_412 | -
2-Phospho-4-(cytidine 5'-diphospho)-2-C-methyl-D-erythritol | 2-phospho-4--cytidine5-diphospho-2-C-methyl-D-erythritol <=> CMP + 2-C-methyl-D-erythritol2-4-cyclodiphosphate | cytosol | 4.6.1.12 | peg_594 | -

Genes: peg_1488, peg_891, peg_273, peg_831, peg_833, peg_412, peg_2540, peg_594